E. coli iJR904 (bioasp/meneco-pp): Transport, Outer Membrane
Organism: an organism or community that the file does not name
35 reactions.
The model file names no subsystems; reactions are grouped by the subsystem or pathway that their identifiers have in BiGG, VMH, KEGG or MetaCyc, so a group may be only a fragment of its pathway.

1. 1,4-alpha-D-glucan transport via diffusion (extracellular to periplasm) irreversible (14GLUCANtexi), EC 2.4.1.161
   1,4-alpha-D-glucan [extraorganism] -> 1,4-alpha-D-glucan [periplasm]

2. Adenosine transport via diffusion (extracellular to periplasm) (ADNtex)
   Adenosine [extraorganism] <-> Adenosine [periplasm]

3. Adenosylcobalimin transport via ton system (extermal) (ADOCBLtonex)
   Adenosylcobalamin [extraorganism] + H+ [periplasm] -> H+ [cytosol] + Adenosylcobalamin [periplasm]

4. Aerobactin secretion (to extracellular) (ARBTNtex)
   Aerobactin minus Fe3 [periplasm] + H+ [periplasm] -> H+ [cytosol] + Aerobactin minus Fe3 [extraorganism]

5. Aerobactin transport via ton system (extracellular) (ARBTNtonex)
   arbtn-fe3 [extraorganism] + H+ [periplasm] -> H+ [cytosol] + arbtn-fe3 [periplasm]

6. Cobinamide transport via ton system (extermal) (CBItonex)
   Cobinamide [extraorganism] + H+ [periplasm] -> H+ [cytosol] + Cobinamide [periplasm]

7. Cob(1)alamin transport via ton system (extermal) (CBL1tonex)
   Cob(I)alamin [extraorganism] + H+ [periplasm] -> Cob(I)alamin [periplasm] + H+ [cytosol]

8. Chloramphenicol transport via TolC system (CMtpp)
   Chloramphenicol [periplasm] + H+ [periplasm] -> Chloramphenicol [extraorganism] + H+ [cytosol]

9. Coprogen transport via ton system (extracellular) (CPGNtonex)
   Coprogen [extraorganism] + H+ [periplasm] -> H+ [cytosol] + Coprogen [periplasm]

10. Copper transport out via proton antiport (CUt3)
   Cu+ [cytosol] + H+ [extraorganism] -> H+ [cytosol] + Cu+ [extraorganism]

11. Deoxycytidine transport via diffusion (extracellular to periplasm) (DCYTtex)
   Deoxycytidine [extraorganism] <-> Deoxycytidine [periplasm]

12. Fatty acid (dodecanoate) transport via facilitated irreversible diffusion (extracellular to periplasm) (DDCAtexi)
   Dodecanoate (n-C12:0) [extraorganism] -> Dodecanoate (n-C12:0) [periplasm]

13. Doxorubicin transport via TolC system (DOXRBCNtpp)
   Doxorubicin [periplasm] + H+ [periplasm] -> H+ [cytosol] + Doxorubicin [extraorganism]

14. Ferric-dicitrate transport via ton system (extracellular) (FE3DCITtonex)
   Fe(III)dicitrate [extraorganism] + H+ [periplasm] -> Fe(III)dicitrate [periplasm] + H+ [cytosol]

15. Ferric 2,3-dihydroxybenzoylserine transport via ton system (extracellular) (FE3DHBZStonex)
   Ferric 2,3-dihydroxybenzoylserine [extraorganism] + H+ [periplasm] -> H+ [cytosol] + Ferric 2,3-dihydroxybenzoylserine [periplasm]

16. Fe(III)hydroxamine transport via ton system (extracellular) (FE3HOXtonex)
   Fe(III)hydroxamate [extraorganism] + H+ [periplasm] -> H+ [cytosol] + Fe(III)hydroxamate [periplasm]

17. Ferrichrome transport via ton system (extracellular) (FECRMtonex)
   Ferrichrome [extraorganism] + H+ [periplasm] -> H+ [cytosol] + Ferrichrome [periplasm]

18. Fe-enterobactin transport via ton system (extracellular) (FEENTERtonex)
   Fe-enterobactin [extraorganism] + H+ [periplasm] -> H+ [cytosol] + Fe-enterobactin [periplasm]

19. Fusidic acid transport via TolC system (FUSAtpp)
   Fusidic acid [periplasm] + H+ [periplasm] -> Fusidic acid [extraorganism] + H+ [cytosol]

20. Guanine transport via diffusion (extracellular to periplasm) (GUAtex)
   Guanine [extraorganism] <-> Guanine [periplasm]

21. Hexadecanoate transport via facilitated irreversible diffusion (extracellular to periplasm) (HDCAtexi)
   Hexadecanoate (n-C16:0) [extraorganism] -> Hexadecanoate (n-C16:0) [periplasm]

22. Hexadecenoate transport via facilitated irreversible diffusion (extracellular to periplasm) (HDCEAtexi)
   Hexadecenoate (n-C16:1) [extraorganism] -> Hexadecenoate (n-C16:1) [periplasm]

23. Inosine transport via diffusion (extracellular to periplasm) (INStex)
   Inosine [extraorganism] <-> Inosine [periplasm]

24. MaltopentaoseMaltotriose transport via diffusion (extracellular to periplasm) irreversible (MALTPTtexi)
   Maltopentaose [extraorganism] -> Maltopentaose [periplasm]

25. Maltotriose transport via diffusion (extracellular to periplasm) irreversible (MALTTRtexi)
   Maltotriose C18H32O16 [extraorganism] -> Maltotriose C18H32O16 [periplasm]

26. MaltotetraoseMaltotriose transport via diffusion (extracellular to periplasm) irreversible (MALTTTRtexi)
   Maltotetraose [extraorganism] -> Maltotetraose [periplasm]

27. MaltoseMaltotriose transport via diffusion (extracellular to periplasm) irreversible (MALTtexi)
   Maltose C12H22O11 [extraorganism] -> Maltose C12H22O11 [periplasm]

28. Minocycline transport via TolC system (MINCYCtpp)
   H+ [periplasm] + Minocycline [periplasm] -> H+ [cytosol] + Minocycline [extraorganism]

29. Octadecanoate transport via facilitated irreversible diffusion (extracellular to periplasm) (OCDCAtexi)
   Octadecanoate (n-C18:0) [extraorganism] -> Octadecanoate (n-C18:0) [periplasm]

30. Protoheme transport irreversible out via diffusion (periplasm to extracellular) (PHEMEtiex)
   Protoheme C34H30FeN4O4 [periplasm] -> Protoheme C34H30FeN4O4 [extraorganism]

31. Tetradecanoate transport via facilitated irreversible diffusion (extracellular to periplasm) (TTDCAtexi)
   Tetradecanoate (n-C14:0) [extraorganism] -> Tetradecanoate (n-C14:0) [periplasm]

32. Tetradecenoate transport via facilitated irreversible diffusion (extracellular to periplasm) (TTDCEAtexi)
   Tetradecenoate (n-C14:1) [extraorganism] -> Tetradecenoate (n-C14:1) [periplasm]

33. Tetracycline transport via TolC system (TTRCYCtpp)
   H+ [periplasm] + Tetracycline [periplasm] -> Tetracycline [extraorganism] + H+ [cytosol]

34. Rifampin transport via diffusion (extracellular to periplasm) (RFAMPtex)
   Rifampin [extraorganism] <-> Rifampin [periplasm]

35. Rifampin transport via TolC system (RFAMPtpp)
   H+ [periplasm] + Rifampin [periplasm] -> H+ [cytosol] + Rifampin [extraorganism]